KBase model GCF_000212735.1: genome-scale metabolic model of Haliscomenobacter hydrossis DSM 1100

The model has 1089 reactions, 1037 metabolites and 812 genes. Metabolites by compartment: cytosol 993, extracellular space 44.
The model file names no subsystems; reactions are grouped by the subsystem or pathway that their identifiers have in BiGG, VMH, KEGG or MetaCyc, so a group may be only a fragment of its pathway.

Subsystems (reactions, genes):
- Reactions with no subsystem: 205, 215
- Glycerophospholipid metabolism: 92, 15
- Purine metabolism: 50, 46
- Exchange and demand reactions: 47, 0
- Pyrimidine metabolism: 40, 33
- Fatty acid biosynthesis: 29, 29
- Transport: 28, 20
- Porphyrin and chlorophyll metabolism: 22, 13
- Valine, leucine and isoleucine degradation: 21, 21
- Arginine and proline metabolism: 21, 23
- Glycolysis / Gluconeogenesis: 20, 36
- Glycine, serine and threonine metabolism: 20, 28
- Cysteine and methionine metabolism: 19, 19
- Phenylalanine, tyrosine and tryptophan biosynthesis: 19, 17
- Lipopolysaccharide biosynthesis: 18, 11
- Fatty acid elongation: 17, 10
- Alanine, aspartate and glutamate metabolism: 16, 28
- Nicotinate and nicotinamide metabolism: 16, 17
- Pentose phosphate pathway: 16, 23
- Pentose and glucuronate interconversions: 15, 13
- Histidine metabolism: 15, 17
- Amino sugar and nucleotide sugar metabolism: 14, 20
- Folate biosynthesis: 13, 12
- Oxidative Phosphorylation: 13, 17
- Starch and sucrose metabolism: 12, 13
- Ubiquinone and other terpenoid-quinone biosynthesis: 12, 7
- Citrate cycle (TCA cycle): 11, 10
- Pantothenate and CoA biosynthesis: 11, 9
- Terpenoid backbone biosynthesis: 10, 4
- Galactose metabolism: 10, 13
- Lipopolysaccharide Biosynthesis / Recycling: 10, 0
- Pyruvate metabolism: 9, 8
- Lysine biosynthesis: 9, 6
- Riboflavin metabolism: 9, 5
- Vitamin B6 metabolism: 8, 8
- Glyoxylate and dicarboxylate metabolism: 8, 14
- Fructose and mannose metabolism: 7, 9
- Streptomycin biosynthesis: 7, 28
- One carbon pool by folate: 7, 6
- Inorganic Ion Transport and Metabolism: 7, 12
- Valine, leucine and isoleucine biosynthesis: 7, 7
- Transport, Inner Membrane: 7, 5
- Propanoate metabolism: 6, 5
- Peptidoglycan biosynthesis: 5, 3
- beta-Alanine metabolism: 5, 11
- Cofactor and Prosthetic Group Biosynthesis: 4, 7
- Lysine degradation: 4, 6
- Tryptophan metabolism: 4, 4
- Fatty Acid Degradation: 4, 10
- Phenylalanine metabolism: 4, 8
- Ascorbate and aldarate metabolism: 4, 3
- Thiamine metabolism: 4, 1
- Benzoate degradation: 3, 5
- Carotenoid biosynthesis: 3, 1
- Methane metabolism: 3, 4
- Nitrogen metabolism: 3, 8
- Citric Acid Cycle: 3, 3
- D-Glutamine and D-glutamate metabolism: 3, 3
- Glutathione metabolism: 3, 11
- Biotin metabolism: 3, 5
- Synthesis and degradation of ketone bodies: 3, 3
- Glycerolipid metabolism: 3, 10
- Cysteine Metabolism: 2, 3
- Alternate Carbon Metabolism: 2, 9
- Transport, Vacuolar: 2, 1
- Inositol phosphate metabolism: 2, 1
- Carbon fixation in photosynthetic organisms: 2, 2
- Sulfur metabolism: 2, 1
- Tyrosine metabolism: 2, 5
- superpathway of chorismate metabolism: 2, 1
- adenosylcobalamin biosynthesis II (aerobic): 2, 1
- D-Alanine metabolism: 2, 1
- aerobic respiration I (cytochrome c): 2, 4
- long-chain fatty acid activation: 2, 11
- Lipid A-core biosynthesis (E. coli K-12): 2, 0
- superpathway of (Kdo)2-lipid A biosynthesis: 1, 1
- (aminomethyl)phosphonate degradation: 1, 2
- Methionine Metabolism: 1, 2
- Taurine and hypotaurine metabolism: 1, 1
- Purine and Pyrimidine Biosynthesis: 1, 1
- poly(ribitol phosphate) wall teichoic acid biosynthesis I (B. subtilis): 1, 1
- Cyanoamino acid metabolism: 1, 3
- glycerol degradation I: 1, 1
- superpathway of phospholipid biosynthesis I (bacteria): 1, 1
- Transport, periplasmatic: 1, 1
- superoxide radicals degradation: 1, 3
- choline-O-sulfate degradation: 1, 4
- TCA cycle VII (acetate-producers): 1, 1
- Oxidoreduction of electron transfer metabolites: 1, 16
- rubber biosynthesis: 1, 1
- Alanine and Aspartate Metabolism: 1, 1
- heterolactic fermentation: 1, 1
- ATP biosynthesis: 1, 5
- Butanoate metabolism: 1, 12
- superpathway of methylglyoxal degradation: 1, 1
- enterobacterial common antigen biosynthesis: 1, 1
- Selenocompound metabolism: 1, 1
- Valine, leucine, and isoleucine metabolism: 1, 3
- Central Metabolism: 1, 2
- Carbon fixation pathways in prokaryotes: 1, 2
- superpathway of cytosolic glycolysis (plants), pyruvate dehydrogenase and TCA cycle: 1, 3
- Channel-type facilitator: 1, 1
- trehalose biosynthesis I: 1, 1
- Nucleotide Metabolism: 1, 1
- Aminobenzoate degradation: 1, 4
- superpathway of histidine, purine, and pyrimidine biosynthesis: 1, 1
- Transport, Outer Membrane Porin: 1, 1
- sedoheptulose bisphosphate bypass: 1, 2
- pentose phosphate pathway (oxidative branch) I: 1, 1
- Fatty acid activation: 1, 11
- Transport, extracellular: 1, 0
- Toluene degradation: 1, 0
- L-lysine biosynthesis I: 1, 0
- Lipids: 1, 0
- Teichoic acid biosynthesis: 1, 0
- Threonine and Lysine Metabolism: 1, 0
- Fatty acid synthesis: 1, 0

Biomass reaction GramNegativeBiomass auto biomass: 35.5403 H2O + 40.1102 ATP + 0.00309647 NAD + 0.00309647 NADP + 0.00309647 CoA + 0.00309647 FAD + 0.00309647 Pyridoxal phosphate + 0.00309647 S-Adenosyl-L-methionine + 0.219088 L-Glutamate + 0.00309647 Heme + 0.00309647 Mn2+ + 0.50987 Glycine + 0.00309647 Zn2+ + 0.427934 L-Alanine + 0.135407 GTP + 0.285438 L-Lysine + 0.200831 L-Aspartate + 0.00309647 GSH + 0.00309647 Sulfate + 0.246697 L-Arginine + 0.0841036 CTP + 0.219088 L-Glutamine + 0.179456 L-Serine + 0.00309647 TPP + 0.00309647 Cu2+ + 0.127801 L-Methionine + 0.0908319 UTP + 0.00309647 Ca2+ + 0.0472019 L-Tryptophan + 0.154519 L-Phenylalanine + 0.120677 L-Tyrosine + 0.0761465 L-Cysteine + 0.00309647 Tetrahydrofolate + 0.00309647 Cl- + 0.375389 L-Leucine + 0.0169504 dATP + 0.00309647 Putrescine + 0.0792636 L-Histidine + 0.184355 L-Proline + 0.200831 L-Asparagine + 0.00309647 Co2+ + 0.352233 L-Valine + 0.211073 L-Threonine + 0.00309647 Calomide + 0.00309647 10-Formyltetrahydrofolate + 0.00309647 K+ + 0.00309647 Riboflavin + 0.0150919 dGTP + 0.00309647 Mg + 0.00309647 Spermidine + 0.241799 L-Isoleucine + 0.00309647 5-Methyltetrahydrofolate + 0.0150919 dCTP + 0.0169504 TTP + 0.00309647 Siroheme + 0.0250106 Bactoprenyl diphosphate + 0.00309647 Fe2+ + 0.00309647 fe3 + 0.00309647 ACP + 0.00309647 2-Demethylmenaquinone 8 + 0.0250106 core oligosaccharide lipid A + 0.00309647 Menaquinone 8 + 0.010648 phosphatidylethanolamine dioctadecanoyl + 0.010648 Phosphatidylglycerol dioctadecanoyl + 0.00309647 Ubiquinone-8 + 0.0250106 Peptidoglycan polymer (n subunits) + 0.010648 Diisoheptadecanoylphosphatidylethanolamine + 0.010648 Dianteisoheptadecanoylphosphatidylethanolamine + 0.010648 Diisoheptadecanoylphosphatidylglycerol + 0.010648 Dianteisoheptadecanoylphosphatidylglycerol + 0.010648 Stearoylcardiolipin (B. subtilis) + 0.010648 Isoheptadecanoylcardiolipin (B. subtilis) + 0.010648 Anteisoheptadecanoylcardiolipin (B. subtilis) + Protein biosynthesis + DNA replication + RNA transcription => 40 ADP + 39.9969 Phosphate + 0.484603 PPi + 40 H+ + 0.00309647 Dimethylbenzimidazole + 0.00309647 Cobinamide + Biomass + 0.00309647 apo-ACP + 0.0250106 Peptidoglycan polymer (n-1 subunits)